# Lysosome - Streptococcus suis JS14 (serotype 14)
KEGG pathway sui04142
Organism: Streptococcus suis JS14 (serotype 14) (Prokaryotes > Bacteria > Bacilli > Streptococcus)
The steps and any description are KEGG's general ones. This genome's genes are matched to them by orthology.
Class: Cellular Processes > Transport and catabolism

[Genes]
* uidA (SSUJS14_1133): putative beta-glucuronidase [K01195; EC 3.2.1.31]
* SSUJS14_0721: N-acetyl-beta-hexosaminidase [K12373; EC 3.2.1.52]
* gcnA (SSUJS14_1873): N-acetyl-beta-D-glucosaminidase [K12373; EC 3.2.1.52]
